One subsystem of Path2Models BMID000000141153, a genome-scale metabolic model of Chlorobium limicola (strain DSM 245 / NBRC 103803): 1 reaction and 4 genes.
The model assigns no subsystems; reactions are grouped by the KEGG pathway of their KEGG reaction, so a group may be only a fragment of its pathway. Arrows are two-way because the pipeline did not curate directions.

1. (1S,2R)-1-C-(indol-3-yl)glycerol 3-phosphate D-glyceraldehyde-3-phosphate-lyase, EC 4.1.2.8, 4.2.1.20
   indole + D-glyceraldehyde 3-phosphate <=> (1S,2R)-1-C-(indol-3-yl)glycerol 3-phosphate(2-)  (intracellular)
   Genes: Clim_0501 or MetaCyc_GHUH_274_MONOMER or MetaCyc_GHUH_515_MONOMER or MetaCyc_GHUH_525_MONOMER

Subsystem: Benzoxazinoid biosynthesis